One subsystem of Generated by homology with MetaCyc database (JunGeng/Microbiota-D3), a genome-scale metabolic model of Edwardsiella tarda: 5 reactions and 8 genes.

- beta-D-fructose 1,6-bisphosphate + H2O -> beta-D-fructofuranose 6-phosphate + phosphate in the system. fructose-1,6-bisphosphatase;fructose 1,6-bisphosphatase;fructose-1,6-biphosphate phosphatase (EC 3.1.3.11), encoded by fbp [WP_005281278.1] or WP_005281979.1 or K8O98_RS14005 [WP_005288832.1] or glpX [WP_005290958.1].
- D-glucose-6-phosphate <-> beta-D-fructofuranose 6-phosphate in the system. phosphohexose isomerase;phosphoglucose isomerase;glucose-6-phosphate isomerase;Glucose-6-phosphate isomerase;glucose 6-phosphate isomerase (EC 5.3.1.9), encoded by pgi [WP_005280751.1].
- beta-D-fructose 1,6-bisphosphate <-> glycerone phosphate + D-glyceraldehyde 3-phosphate in the system. fructose-bisphosphate aldolase;fructose-1,6-bisphosphate aldolase;D-fructose-1,6-bisphosphate D-glyceraldehyde-3-phosphate-lyase (glycerone-phosphate-forming);fructose bisphosphate aldolase;D-fructose 1,6-bisphosphate aldolase (EC 4.1.2.13), encoded by fbaA [WP_005296332.1].
- D-glyceraldehyde 3-phosphate + NAD+ + phosphate <-> 3-phospho-D-glyceroyl-phosphate + NADH + H+ in the system. glyceraldehyde-3-phosphate dehydrogenase;NAD-dependent glyceraldehyde-3-phosphate dehydrogenase;NAD+-dependent glyceraldehyde-3-phosphate dehydrogenase;glyceraldehyde 3-phosphate dehydrogenase (EC 1.2.1.12), encoded by gapA [WP_005285091.1].
- ATP + 3-phospho-D-glycerate <-> ADP + 3-phospho-D-glyceroyl-phosphate in the system. phosphoglycerate kinase;3-phosphoglycerate kinase (EC 2.7.2.3), encoded by pgk [WP_005296329.1].

Genes: gapA, fbp, WP_005281979.1, K8O98_RS14005, glpX, fbaA, pgk, pgi

Subsystem: sucrose biosynthesis I (from photosynthesis)